One subsystem of Path2Models BMID000000140356, a genome-scale metabolic model of Azospirillum lipoferum (strain 4B): 19 reactions and 20 genes.
The model assigns no subsystems; reactions are grouped by the KEGG pathway of their KEGG reaction, so a group may be only a fragment of its pathway. Arrows are two-way because the pipeline did not curate directions.

1. 4-carboxymethylenebut-2-en-4-olide lactonohydrolase, EC 3.1.1.45
   H2O + trans-dienelactone ⇌ H(+) + maleylacetate  (intracellular)
   Genes: AZOLI_1225 or AZOLI_2176 or AZOLI_p30175 or MetaCyc_GJAA_4687_MONOMER or MetaCyc_GJAA_127_MONOMER or MetaCyc_GJAA_1141_MONOMER or MetaCyc_GJAA_2010_MONOMER
   KEGG R06838

2. 4-Carboxymethylenebut-2-en-4-olide lactonohydrolase, EC 3.1.1.45
   H2O + 4-carboxylatomethylenebut-2-en-4-olide ⇌ H(+) + maleylacetate  (intracellular)
   Genes: AZOLI_1225 or AZOLI_2176 or AZOLI_p30175 or MetaCyc_GJAA_4687_MONOMER or MetaCyc_GJAA_127_MONOMER or MetaCyc_GJAA_1141_MONOMER or MetaCyc_GJAA_2010_MONOMER
   KEGG R03893

3. Benzene-1,2,4-triol:oxygen 1,2-oxidoreductase (decyclizing), EC 1.13.11.37
   2 H(+) + maleylacetate ⇌ dioxygen + benzene-1,2,4-triol  (intracellular)
   Genes: MetaCyc_GJAA_3808_MONOMER
   KEGG R03891, R04061

4. 1,2,4-trihydroxybenzene:NAD oxidoreductase, EC 1.6.5.7
   H(+) + benzene-1,2,4-triol + NAD(+) ⇌ 2 H(+) + NADH(2-) + 2-hydroxy-1,4-benzoquinone  (intracellular)
   KEGG R05399

5. 5-Chloro-1,2,4-trihydroxybenzene chloride-lyase, EC 4.5.1.-
   2 H(+) + 2-hydroxy-1,4-benzoquinone + Cl(-) ⇌ H(+) + 5-chlorohydroxyquinol  (intracellular)
   KEGG R05388

6. R05446, EC 1.14.13.-
   H2O + Cl(-) + 5-chlorohydroxyquinol + 2 NAD(+) ⇌ H(+) + 2 NADH(2-) + 2,5-dichloro-p-quinol + dioxygen  (intracellular)
   Genes: AZOLI_p11027
   KEGG R05446

7. benzene,NADH:oxygene 1,2-oxidoreductase, EC 1.14.12.3
   H(+) + NADH(2-) + benzene + dioxygen ⇌ cis-1,2-dihydrobenzene-1,2-diol + NAD(+)  (intracellular)
   Genes: AZOLI_p11026 or AZOLI_p11027 or AZOLI_p20647
   KEGG R03543

8. R05418, EC 1.14.13.-
   H2O + glyoxylate + NAD(+) + 2,4,5-trichlorophenol ⇌ NADH(2-) + dioxygen + (2,4,5-trichlorophenoxy)acetate  (intracellular)
   KEGG R05418

9. catechol:oxygen 1,2-oxidoreductase, EC 1.13.11.1
   2 H(+) + 2-chloro-cis,cis-muconate(2-) ⇌ 3-chlorocatechol + dioxygen  (intracellular)
   Genes: AZOLI_p10976 or AZOLI_p11003 or MetaCyc_GJAA_3808_MONOMER
   KEGG R06839

10. catechol:oxygen 1,2-oxidoreductase, EC 1.13.11.1
   H(+) + 2,3,5-trichloro-cis,cis-muconate(2-) ⇌ dioxygen + 3,4,6-trichlorocatechol  (intracellular)
   Genes: AZOLI_p10976 or AZOLI_p11003
   KEGG R06833

11. R04258, EC 1.13.11.1
   2 H(+) + 3-chloro-cis,cis-muconate(2-) ⇌ 4-chlorocatechol + dioxygen  (intracellular)
   Genes: AZOLI_p10976 or AZOLI_p11003 or MetaCyc_GJAA_3808_MONOMER
   KEGG R04258

12. tetrachlorocatechol:oxygen 1,2-oxidoreductase, EC 1.13.11.1
   H(+) + tetrachloro-cis,cis-muconate(2-) ⇌ dioxygen + tetrachlorocatechol  (intracellular)
   Genes: AZOLI_p10976 or AZOLI_p11003
   KEGG R09134

13. 4-carboxymethylenebut-2-en-4-olide lactonohydrolase, EC 3.1.1.45
   H2O + 2,5-dichloro-trans-dienelactone ⇌ H(+) + 2,5-dichloro-4-oxohex-2-enedioate(2-)  (intracellular)
   Genes: AZOLI_1225 or AZOLI_2176 or AZOLI_p30175
   KEGG R06835

14. R05511, EC 3.1.1.45
   H2O + cis-2-chloro-4-carboxylatomethylenebut-2-en-1,4-olide ⇌ H(+) + 2-chloromaleylacetate  (intracellular)
   Genes: AZOLI_1225 or AZOLI_2176 or AZOLI_p30175
   KEGG R05511

15. R05390, EC 5.5.1.1
   H(+) + 3-chloro-cis,cis-muconate(2-) ⇌ CO(2) + Cl(-) + protoanemonin  (intracellular)
   Genes: AZOLI_p11001
   KEGG R05390

16. Protoanemonin lactonohydrolase, EC 3.1.1.45
   H2O + protoanemonin ⇌ H(+) + cis-Acetylacrylate  (intracellular)
   Genes: AZOLI_1225 or AZOLI_2176 or AZOLI_p30175
   KEGG R05510

17. Chloroacetic acid halidohydrolase, EC 3.8.1.10, 3.8.1.2, 3.8.1.3, 3.8.1.9
   H(+) + glycolate + Cl(-) ⇌ chloroacetate + H2O  (intracellular)
   Genes: AZOLI_2455 or AZOLI_p10930 or MetaCyc_GJAA_3768_MONOMER or MetaCyc_GJAA_3771_MONOMER or MetaCyc_GJAA_2277_MONOMER
   KEGG R05287

18. 2,3,5-trichlorodienelactone lactonohydrolase, EC 3.1.1.45
   H2O + 2,3,5-Trichlorodienelactone ⇌ H(+) + 2,3,5-trichloromaleylacetic acid  (intracellular)
   Genes: AZOLI_1225 or AZOLI_2176 or AZOLI_p30175
   KEGG R09136

19. 2-Chloro-2,5-dihydro-5-oxofuran-2-acetate lyase (decyclizing), EC 5.5.1.7
   H(+) + 3-chloro-cis,cis-muconate(2-) ⇌ (2-chloro-5-oxo-2,5-dihydro-2-furyl)acetate  (intracellular)
   Genes: MetaCyc_GJAA_3828_MONOMER
   KEGG R04259

Subsystem: Chlorocyclohexane and chlorobenzene degradation